Oxidative Phosphorylation in an organism or community that the file does not name
Subsystem of Milne2011 - Genome-scale metabolic network of Clostridium beijerinckii (iCB925) (PhysiCelldFBA/PhysiCelldFBA), a genome-scale metabolic model of an organism or community that the file does not name. It holds 4 reactions and 8 genes.
The model file names no subsystems; reactions are grouped by the subsystem or pathway that their identifiers have in BiGG, VMH, KEGG or MetaCyc, so a group may be only a fragment of its pathway.

1. Thioredoxin reductase (NADPH) (TRDR), EC 1.6.4.5, 1.8.1.9
   h + nadph + trdox => nadp + trdrd  (cytoplasm)
   Genes: Cbei_2681 or Cbei_3328 or Cbei_0778 or Cbei_0124

2. Fumarate reductase (FRD7)
   fum + q8h2 => q8 + succ  (cytoplasm)
   Genes: Cbei_0793

3. Glycerol-3-phosphate dehydrogenase (ubiquinone-8) (G3PD5)
   glyc3p + q8 => dhap + q8h2  (cytoplasm)
   Genes: Cbei_4508

4. NADH dehydrogenase (ubiquinone-8 & 3 protons) (NADH16), EC 1.6.5.3
   2 h + 2 nadh + 2 q8 => 2 nad + 2 q8h2  (cytoplasm)
   Genes: Cbei_2994 or Cbei_4112

Genes: Cbei_0793, Cbei_4508, Cbei_2994, Cbei_4112, Cbei_2681, Cbei_3328, Cbei_0778, Cbei_0124